One subsystem of I49 (AGStecher/OMM12-Resource), a genome-scale metabolic model of Limosilactobacillus reuteri: 4 reactions and 3 genes.

reaction | equation | compartment | EC | gene rule | PMID
(1R,6R)-6-hydroxy-2-succinylcyclohexa-2,4-diene-1-carboxylate hydrolyase (2-succinylbenzoate-forming) | SHCHC -> H2O + Succinylbenzoate | cytosol | 4.2.1.113 | QQR15531_1 | -
O-Succinylbenzoate:CoA ligase (AMP-forming) | ATP + CoA + Succinylbenzoate -> PPi + H+ + AMP + Succinylbenzoyl-CoA | cytosol | 6.2.1.26 | QQR14803_1 | -
O-Succinylbenzoyl-CoA 1,4-dihydroxy-2-naphthoate-lyase | Succinylbenzoyl-CoA -> CoA + 1-4-Dihydroxy-2-naphthoate | cytosol | 4.1.3.36 | QQR14804_1 | -
4-(2-carboxyphenyl)-4-oxobutanoyl-CoA dehydratase (cyclizing) | H+ + Succinylbenzoyl-CoA -> H2O + 1,4-Dihydroxy-2-naphthoyl-CoA | cytosol | 4.1.3.36 | QQR14804_1 | -

Genes: QQR14803_1, QQR15531_1, QQR14804_1

Subsystem: 2-carboxy-1,4-naphthoquinol biosynthesis